AGORA2 Escherichia coli 2866350: Nucleotide salvage pathway
Organism: Escherichia coli 2866350
4 reactions and 7 genes.

1. Adenine Phosphoribosyltransferase (ADPT), EC 2.4.2.7, 2.4.2.8
   Adenine + 5-Phospho-alpha-D-ribose 1-diphosphate -> AMP + Diphosphate  (cytosol)
   Genes: WP_071531777.1 or EC2866350_RS03830 or WP_000127356.1

2. Guanine Phosphoribosyltransferase (GUAPRT), EC 2.4.2.22, 2.4.2.7, 2.4.2.8
   Guanine + 5-Phospho-alpha-D-ribose 1-diphosphate -> GMP + Diphosphate  (cytosol)
   Genes: EC2866350_RS02035 or EC2866350_RS02830

3. Hypoxanthine Phosphoribosyltransferase (Hypoxanthine) (HXPRT), EC 2.4.2.8
   Hypoxanthine + 5-Phospho-alpha-D-ribose 1-diphosphate -> IMP + Diphosphate  (cytosol)
   Genes: EC2866350_RS02035

4. uracil phosphoribosyltransferase (UPPRT), EC 2.4.2.9
   5-Phospho-alpha-D-ribose 1-diphosphate + uracil -> Diphosphate + UMP  (cytosol)
   Genes: unknown gene and (EC2866350_RS14895 or WP_001295473.1)

Genes: WP_071531777.1, EC2866350_RS03830, WP_000127356.1, EC2866350_RS02035, EC2866350_RS02830, EC2866350_RS14895, WP_001295473.1